Pyrimidine metabolism in an organism or community that the file does not name
Subsystem of Model Exported from COBRA Toolbox (emilpaulitz/PCM), a genome-scale metabolic model of an organism or community that the file does not name. It holds 56 reactions and 9 genes.

- Adenosine 5-triphosphate + Uridine diphosphate + 0.00284732 prot_G01229 -> Adenosine 5-diphosphate + Uridine triphosphate in the chloroplast. ATP:UDP phosphotransferase (EC 2.7.4.6), encoded by ATAre_2_5G61400.
- Adenosine 5-diphosphate + Uridine diphosphate + 1.17539 prot_Q9LSA9 -> Adenosine 5-triphosphate + Uridine 5-phosphate in the chloroplast. ATP:UMP phosphotransferase (reversible) (EC 2.7.4.14, 2.7.4.22), encoded by At3g18680.
- Adenosine 5-triphosphate + Uridine 5-phosphate + 1.17539 prot_Q9LSA9 -> Adenosine 5-diphosphate + Uridine diphosphate in the chloroplast. ATP:UMP phosphotransferase (EC 2.7.4.14, 2.7.4.22), encoded by At3g18680.
- Adenosine 5-diphosphate + CDP + 0.448082 prot_standard -> Adenosine 5-triphosphate + Cytidine 5-monophosphate in the chloroplast. ATP:CMP phosphotransferase (reversible) (EC 2.7.4.14, 2.7.4.25), no gene assigned. Imported from aragem model, gpr from Uniprot
- Adenosine 5-triphosphate + Cytidine 5-monophosphate + 0.448082 prot_standard -> Adenosine 5-diphosphate + CDP in the chloroplast. ATP:CMP phosphotransferase (EC 2.7.4.14, 2.7.4.25), no gene assigned. Imported from aragem model, gpr from Uniprot
- Adenosine 5-diphosphate + dTTP + 0.00342846 prot_O49203 -> Adenosine 5-triphosphate + H+, proton + dTDP in the chloroplast. ATP:dTDP phosphotransferase (reversible) (EC 2.7.4.6), encoded by At4g11010.
- Adenosine 5-triphosphate + Cytidine + 0.0537798 prot_Q9LK34 -> Adenosine 5-diphosphate + H+, proton + Cytidine 5-monophosphate in the chloroplast. ATP:cytidine 5'-phosphotransferase (EC 2.7.1.213, 2.7.1.48), encoded by At3g27190. Imported from aragem model, gpr from Uniprot
- Adenosine 5-diphosphate + dTTP + 0.00343365 prot_Q8LAH8 -> Adenosine 5-triphosphate + H+, proton + dTDP in the chloroplast. ATP:dTDP phosphotransferase (reversible) (EC 2.7.4.6), encoded by At4g23900.
- Adenosine 5-triphosphate + Cytidine + 0.053998 prot_Q9FKS0 -> Adenosine 5-diphosphate + H+, proton + Cytidine 5-monophosphate in the chloroplast. ATP:cytidine 5'-phosphotransferase (EC 2.7.1.213, 2.7.1.48), encoded by At5g40870. Imported from aragem model, gpr from Uniprot
- Adenosine 5-diphosphate + dTTP + 0.00340394 prot_O64903 -> Adenosine 5-triphosphate + H+, proton + dTDP in the chloroplast. ATP:dTDP phosphotransferase (reversible) (EC 2.7.4.6), encoded by At5g63310.
- Adenosine 5-triphosphate + CDP + 0.00284732 prot_G01229 -> Adenosine 5-diphosphate + Cytidine triphosphate in the chloroplast. ATP:CDP phosphotransferase (EC 2.7.4.6), encoded by ATAre_2_5G61400.
- Adenosine 5-diphosphate + dCTP + 0.00342846 prot_O49203 -> Adenosine 5-triphosphate + H+, proton + dCDP in the chloroplast. ATP:dCDP phosphotransferase (reversible) (EC 2.7.4.6), encoded by At4g11010.
- Adenosine 5-triphosphate + Uridine + 0.0537798 prot_Q9LK34 -> Adenosine 5-diphosphate + H+, proton + Uridine 5-phosphate in the chloroplast. ATP:uridine 5'-phosphotransferase (EC 2.7.1.213, 2.7.1.48), encoded by At3g27190. Imported from aragem model, gpr from Uniprot
- Adenosine 5-diphosphate + dCTP + 0.00343365 prot_Q8LAH8 -> Adenosine 5-triphosphate + H+, proton + dCDP in the chloroplast. ATP:dCDP phosphotransferase (reversible) (EC 2.7.4.6), encoded by At4g23900.
- Adenosine 5-triphosphate + Uridine + 0.053998 prot_Q9FKS0 -> Adenosine 5-diphosphate + H+, proton + Uridine 5-phosphate in the chloroplast. ATP:uridine 5'-phosphotransferase (EC 2.7.1.213, 2.7.1.48), encoded by At5g40870. Imported from aragem model, gpr from Uniprot
- Adenosine 5-diphosphate + dCTP + 0.00340394 prot_O64903 -> Adenosine 5-triphosphate + H+, proton + dCDP in the chloroplast. ATP:dCDP phosphotransferase (reversible) (EC 2.7.4.6), encoded by At5g63310.
- Adenosine 5-triphosphate + H+, proton + dTDP + 0.0486281 prot_O49203 -> Adenosine 5-diphosphate + dTTP in the chloroplast. ATP:dTDP phosphotransferase (EC 2.7.4.6), encoded by At4g11010.
- Adenosine 5-diphosphate + dUTP + 0.00342846 prot_O49203 -> Adenosine 5-triphosphate + dUDP in the chloroplast. ATP:dUDP phosphotransferase (reversible) (EC 2.7.4.6), encoded by At4g11010.
- Adenosine 5-triphosphate + H+, proton + dTDP + 0.0487018 prot_Q8LAH8 -> Adenosine 5-diphosphate + dTTP in the chloroplast. ATP:dTDP phosphotransferase (EC 2.7.4.6), encoded by At4g23900.
- Adenosine 5-diphosphate + dUTP + 0.00343365 prot_Q8LAH8 -> Adenosine 5-triphosphate + dUDP in the chloroplast. ATP:dUDP phosphotransferase (reversible) (EC 2.7.4.6), encoded by At4g23900.
- Adenosine 5-triphosphate + H+, proton + dTDP + 0.0482804 prot_O64903 -> Adenosine 5-diphosphate + dTTP in the chloroplast. ATP:dTDP phosphotransferase (EC 2.7.4.6), encoded by At5g63310.
- Adenosine 5-diphosphate + dUTP + 0.00340394 prot_O64903 -> Adenosine 5-triphosphate + dUDP in the chloroplast. ATP:dUDP phosphotransferase (reversible) (EC 2.7.4.6), encoded by At5g63310.
- Adenosine 5-triphosphate + H+, proton + dTMP + 0.448082 prot_standard -> Adenosine 5-diphosphate + dTDP in the chloroplast. ATP:dTMP phosphotransferase (EC 2.7.4.12, 2.7.4.9), no gene assigned. Imported from aragem model, gpr from Uniprot
- Adenosine 5-triphosphate + H+, proton + Deoxyuridine + 0.448082 prot_standard -> Adenosine 5-diphosphate + dUMP in the chloroplast. ATP:deoxyuridine 5'-phosphotransferase (EC 2.7.1.145, 2.7.1.21), no gene assigned. Imported from aragem model, gpr from Uniprot
- Nicotinamide adenine dinucleotide phosphate - reduced + H+, proton + 5,10-Methylenetetrahydrofolate + dUMP + 0.448082 prot_standard -> Nicotinamide adenine dinucleotide phosphate + 5,6,7,8-Tetrahydrofolate + dTMP in the chloroplast. 5,10-methylenetetrahydrofolate,NADPH:dUMP C-methyltransferase (EC 2.1.1.148), no gene assigned. Evidence and GPR from Uniprot or BRENDA
- Adenosine 5-triphosphate + H+, proton + dCDP + 0.0674371 prot_O49203 -> Adenosine 5-diphosphate + dCTP in the chloroplast. ATP:dCDP phosphotransferase (EC 2.7.4.6), encoded by At4g11010.
- H2O, water + dCTP + 0.448082 prot_standard -> 3 H+, proton + dUTP + Ammonia in the chloroplast. dCTP aminohydrolase (EC 3.5.4.13), no gene assigned. Evidence and GPR from Uniprot or BRENDA
- H2O, water + H+, proton + 3-Ureidopropionate + 0.448082 prot_standard -> beta-Alanine + CO2, carbon dioxide + Ammonia in the chloroplast. 3-ureidopropanoate amidohydrolase (EC 3.5.1.6), no gene assigned. Evidence and GPR from Uniprot or BRENDA
- Nicotinamide adenine dinucleotide phosphate - reduced + H+, proton + Uracil + 8.13316 prot_Q9LVI9 -> Nicotinamide adenine dinucleotide phosphate + 5,6-Dihydrouracil in the chloroplast. 5,6-Dihydrouracil:NADP+ oxidoreductase (reversible) (EC 1.3.1.2), encoded by At3g17810.
- Nicotinamide adenine dinucleotide phosphate + 5,6-Dihydrouracil + 32.5326 prot_Q9LVI9 -> Nicotinamide adenine dinucleotide phosphate - reduced + H+, proton + Uracil in the chloroplast. 5,6-Dihydrouracil:NADP+ oxidoreductase (EC 1.3.1.2), encoded by At3g17810.
- 2 H+, proton + D-Ribose 5-phosphate + Uracil + 0.448082 prot_standard -> H2O, water + Pseudouridine 5'-phosphate in the chloroplast. uracil hydro-lyase (adding D-ribose 5-phosphate;pseudouridine-5'-phosphate-forming) (EC 4.2.1.70), no gene assigned. Evidence and GPR from Uniprot or BRENDA
- H2O, water + Cytidine 5-monophosphate + 0.448082 prot_standard -> Orthophosphate + Cytidine in the chloroplast. cytidine-5'-monophosphate phosphohydrolase (EC 3.1.3.5, 3.1.3.91), no gene assigned. Evidence and GPR from Uniprot or BRENDA
- Cytidine + Guanosine triphosphate + 4.70573 prot_Q9LK34 -> H+, proton + Cytidine 5-monophosphate + Guanosine diphosphate in the chloroplast. GTP:cytidine 5'-phosphotransferase (EC 2.7.1.48), encoded by At3g27190. Imported from aragem model, gpr from Uniprot
- H2O, water + H+, proton + dCMP + 0.448082 prot_standard -> dUMP + Ammonia in the chloroplast. dCMP aminohydrolase (EC 3.5.4.12), no gene assigned. Evidence and GPR from Uniprot or BRENDA
- H2O, water + H+, proton + Cytidine + 0.448082 prot_standard -> Uridine + Ammonia in the chloroplast. cytidine aminohydrolase (EC 3.5.4.5), no gene assigned. Evidence and GPR from Uniprot or BRENDA
- Uridine + Guanosine triphosphate + 4.70573 prot_Q9LK34 -> H+, proton + Uridine 5-phosphate + Guanosine diphosphate in the chloroplast. GTP:uridine 5'-phosphotransferase (EC 2.7.1.48), encoded by At3g27190. Imported from aragem model, gpr from Uniprot
- 3 H+, proton + CDP + Thioredoxin + 0.448082 prot_standard -> H2O, water + Thioredoxin disulfide + dCDP in the chloroplast. 2'-deoxycytidine diphosphate:oxidized-thioredoxin 2'-oxidoreductase (EC 1.17.4.1), no gene assigned. Evidence and GPR from Uniprot or BRENDA
- H2O, water + Uridine 5-phosphate + 0.448082 prot_standard -> Orthophosphate + Uridine in the chloroplast. uridine 5'-monophosphate phosphohydrolase (EC 3.1.3.5), no gene assigned. Evidence and GPR from Uniprot or BRENDA
- Uridine + Guanosine triphosphate + 4.72483 prot_Q9FKS0 -> H+, proton + Uridine 5-phosphate + Guanosine diphosphate in the chloroplast. GTP:uridine 5'-phosphotransferase (EC 2.7.1.48), encoded by At5g40870. Imported from aragem model, gpr from Uniprot
- H2O, water + H+, proton + dUTP + 0.448082 prot_standard -> Diphosphate, Pyrophosphate + dUMP in the chloroplast. dUTP nucleotidohydrolase (EC 3.6.1.23), no gene assigned. Evidence and GPR from Uniprot or BRENDA
- Diphosphate, Pyrophosphate + Uridine 5-phosphate + 1.46607 prot_Q9M336 -> 5-Phosphoribosyl 1-pyrophosphate + Uracil in the chloroplast. UMP:diphosphate phospho-alpha-D-ribosyltransferase (EC 2.4.2.9), encoded by At3g53900.
- 5-Phosphoribosyl 1-pyrophosphate + Uracil + 1.46607 prot_Q9M336 -> Diphosphate, Pyrophosphate + Uridine 5-phosphate in the chloroplast. UMP:diphosphate phospho-alpha-D-ribosyltransferase (reversible) (EC 2.4.2.9), encoded by At3g53900.
- Adenosine 5-triphosphate + H+, proton + dCDP + 0.0675393 prot_Q8LAH8 -> Adenosine 5-diphosphate + dCTP in the chloroplast. ATP:dCDP phosphotransferase (EC 2.7.4.6), encoded by At4g23900.
- Adenosine 5-triphosphate + H+, proton + dCDP + 0.0669549 prot_O64903 -> Adenosine 5-diphosphate + dCTP in the chloroplast. ATP:dCDP phosphotransferase (EC 2.7.4.6), encoded by At5g63310.
- H2O, water + H+, proton + Deoxycytidine + 0.448082 prot_standard -> Deoxyuridine + Ammonia in the chloroplast. deoxycytidine aminohydrolase (EC 3.5.4.5), no gene assigned. Evidence and GPR from Uniprot or BRENDA
- Adenosine 5-triphosphate + H+, proton + Pseudouridine + 0.448082 prot_standard -> Adenosine 5-diphosphate + Pseudouridine 5'-phosphate in the chloroplast. ATP:pseudouridine 5'-phosphotransferase (EC 2.7.1.83), no gene assigned. Evidence and GPR from Uniprot or BRENDA
- H2O, water + Pseudouridine 5'-phosphate + 0.448082 prot_standard -> 2 H+, proton + D-Ribose 5-phosphate + Uracil in the chloroplast. uracil hydro-lyase (adding D-ribose 5-phosphate;pseudouridine-5'-phosphate-forming) (reversible) (EC 4.2.1.70), no gene assigned. Evidence and GPR from Uniprot or BRENDA
- Formate + Uridine triphosphate + H+, proton + 0.448082 prot_standard -> H2O, water + dUTP + CO2, carbon dioxide in the chloroplast. UTP:formate 2'-oxidoreductase (EC 1.1.98.6), no gene assigned. Evidence and GPR from Uniprot or BRENDA
- H2O, water + 5,6-Dihydrouracil + 0.448082 prot_standard -> 3-Ureidopropionate in the chloroplast. 5,6-dihydrouracil amidohydrolase (EC 3.5.2.2), no gene assigned. Evidence and GPR from Uniprot or BRENDA
- 3-Ureidopropionate + 0.448082 prot_standard -> H2O, water + 5,6-Dihydrouracil in the chloroplast. 5,6-dihydrouracil amidohydrolase (reversible) (EC 3.5.2.2), no gene assigned. Evidence and GPR from Uniprot or BRENDA
- H2O, water + dUTP + 0.448082 prot_standard -> Orthophosphate + H+, proton + dUDP in the chloroplast. dUTP nucleotidohydrolase (EC 3.6.1.39), no gene assigned. Evidence and GPR from Uniprot or BRENDA
- Adenosine 5-triphosphate + dUDP + 0.00342846 prot_O49203 -> Adenosine 5-diphosphate + dUTP in the chloroplast. ATP:dUDP phosphotransferase (EC 2.7.4.6), encoded by At4g11010.
- Adenosine 5-triphosphate + dUDP + 0.00343365 prot_Q8LAH8 -> Adenosine 5-diphosphate + dUTP in the chloroplast. ATP:dUDP phosphotransferase (EC 2.7.4.6), encoded by At4g23900.
- Adenosine 5-triphosphate + dUDP + 0.00340394 prot_O64903 -> Adenosine 5-diphosphate + dUTP in the chloroplast. ATP:dUDP phosphotransferase (EC 2.7.4.6), encoded by At5g63310.
- Cytidine + Guanosine triphosphate + 4.72483 prot_Q9FKS0 -> H+, proton + Cytidine 5-monophosphate + Guanosine diphosphate in the chloroplast. GTP:cytidine 5'-phosphotransferase (EC 2.7.1.48), encoded by At5g40870. Imported from aragem model, gpr from Uniprot
- Uridine diphosphate + Thioredoxin + 0.448082 prot_standard -> H2O, water + Thioredoxin disulfide + dUDP in the chloroplast. 2'-deoxyuridine 5'-diphosphate:oxidized-thioredoxin 2'-oxidoreductase (EC 1.17.4.1), no gene assigned. Evidence and GPR from Uniprot or BRENDA